beta-Alanine metabolism in Bacillus thermoamylovorans
Subsystem of AGORA 1.03 Bacillus thermoamylovorans, a genome-scale metabolic model of Bacillus thermoamylovorans. It holds 4 reactions and 9 genes.

1. Aminobutyraldehyde Dehydrogenase (ABUTD), EC 1.2.1.-, 1.2.1.19, 1.2.1.3
   4-Aminobutanal + Water + Nicotinamide adenine dinucleotide => 4-Aminobutanoate + 2 proton + Nicotinamide adenine dinucleotide - reduced  (cytosol)
   Genes: (g.239847.CDS.1178 or g.239847.CDS.1149 or g.239847.CDS.1864 or g.239847.CDS.654 or g.239847.CDS.883 or g.239847.CDS.845) or g.239847.CDS.1474

2. 4-Aminobutyraldehyde:nad[c]+ oxidoreductase (ABUTR)
   4-Aminobutanal + Water + Nicotinamide adenine dinucleotide phosphate <=> 4-Aminobutanoate + 2 proton + Nicotinamide adenine dinucleotide phosphate - reduced  (cytosol)
   Genes: g.239847.CDS.1149 or g.239847.CDS.1864 or g.239847.CDS.1178 or g.239847.CDS.845 or g.239847.CDS.883 or g.239847.CDS.654

3. Aspartate 1-Decarboxylase (ASP1DC), EC 4.1.1.11, 4.1.1.15
   L-aspartate(1-) + proton => beta-alanine + carbon dioxide  (cytosol)
   Genes: g.239847.CDS.2163 or g.239847.CDS.1718

4. Beta-Aminopropion Aldehyde:NAD+ Oxidoreductase (BAMPPALDOX)
   beta-Aminopropion aldehyde + Water + Nicotinamide adenine dinucleotide => beta-alanine + 2 proton + Nicotinamide adenine dinucleotide - reduced  (cytosol)
   Genes: g.239847.CDS.654 or g.239847.CDS.883 or g.239847.CDS.845 or g.239847.CDS.1178 or g.239847.CDS.1149 or g.239847.CDS.1864